4 hydroxyphenylacetate catabolism in an organism or community that the file does not name
Subsystem of MycoTube_base (Unsaif/metabolic_modelling_advancements), a genome-scale metabolic model of an organism or community that the file does not name. It holds 4 reactions and 2 genes.
The model file names no subsystems; reactions are grouped by the subsystem or pathway that their identifiers have in BiGG, VMH, KEGG or MetaCyc, so a group may be only a fragment of its pathway.

reaction | equation | compartment | EC | gene rule | PMID
CMHMI: 5 carboxymethyl 2 hydroxymuconate delta isomerase | 5-Carboxymethyl-2-hydroxymuconate -> 5-Carboxy-2-oxohept-3-enedioate | cytosol | 5.3.3.10 | - | -
OPTCCL: 5 carboxy 2 oxohept 3 enedioate decarboxylation | H+ + 5-Carboxy-2-oxohept-3-enedioate -> CO2 + 2-Hydroxyhepta-2-4-dienedioate | cytosol | - | NP_217509.3 | -
HPA3MO: 4 hydroxyphenylacetate 3 monooxygenase nadh | H+ + NADH + O2 + 4-Hydroxyphenylacetate -> H2O + NAD+ + 3-4-Dihydroxyphenylacetate | cytosol | 1.14.14.9 | NP_218084.1 | -
DHPDO: 3 4 dihydroxyphenylacetate 2 3 dioxygenase | O2 + 3-4-Dihydroxyphenylacetate -> H+ + 2-Hydroxy-5-carboxymethylmuconate-Semialdehyde | cytosol | 1.13.11.15 | - | -

Genes: NP_218084.1, NP_217509.3